Gut microbiome atlas model msp_0273: Lipoic acid metabolism
Organism: [Clostridium] sp. CAG:510 (metagenomic species pangenome msp_0273)
4 reactions.
The model file names no subsystems; reactions are grouped by the subsystem or pathway that their identifiers have in BiGG, VMH, KEGG or MetaCyc, so a group may be only a fragment of its pathway.

1. octanoyl-[acp]:protein N6-octanoyltransferase (rxn07580), EC 2.3.1.181
   Octanoyl-ACP + Apoprotein => H+ + ACP + Protein N6-(octanoyl)lysine  (cytosol)

2. protein N6-(octanoyl)lysine:sulfur sulfurtransferase (rxn14033), EC 2.8.1.8
   2 S-Adenosyl-L-methionine + 2 S + Protein N6-(octanoyl)lysine => 2 L-Methionine + 2 5'-Deoxyadenosine + Protein N6-(lipoyl)lysine  (cytosol)

3. ATP:lipoate adenylyltransferase (rxn07584), EC 2.7.7.63
   ATP + H+ + Lipoate <=> PPi + Lipoyl-AMP  (cytosol)

4. rxn07585, EC 2.7.7.63
   Lipoyl-AMP + Apoprotein => AMP + H+ + Protein N6-(lipoyl)lysine  (cytosol)